Glycerophospholipid metabolism in Liquorilactobacillus mali KCTC 3596 = DSM 20444
Subsystem of Lactobacillus mali KCTC 3596 = DSM 20444 (Tjmoutinho/Lactobacillus), a genome-scale metabolic model of Liquorilactobacillus mali KCTC 3596 = DSM 20444. It holds 11 reactions and 9 genes.
The model file names no subsystems; reactions are grouped by the subsystem or pathway that their identifiers have in BiGG, VMH, KEGG or MetaCyc, so a group may be only a fragment of its pathway.

reaction | equation | compartment | EC | gene rule | PMID
sn-Glycero-3-phosphocholine glycerophosphohydrolase | H2O + Glycerophosphocholine → H+ + Glycerol-3-phosphate + Choline | cytosol | 3.1.4.2, 3.1.4.46 | 1046596_._4_._peg_._1224 | -
sn-Glycerol-3-phosphate:oxygen 2-oxidoreductase | O2 + Glycerol-3-phosphate → H2O2 + Glycerone-phosphate | cytosol | 1.1.3.21 | 1046596_._4_._peg_._1275 | -
sn-Glycerol-3-phosphate:NADP+ 2-oxidoreductase | NADP + Glycerol-3-phosphate ⇌ NADPH + H+ + Glycerone-phosphate | cytosol | 1.1.1.94 | 1046596_._4_._peg_._87 or 1046596_._4_._peg_._87 | -
sn-Glycerol-3-phosphate:NAD+ 2-oxidoreductase | NAD + Glycerol-3-phosphate ⇌ NADH + H+ + Glycerone-phosphate | cytosol | 1.1.1.8, 1.1.1.94 | 1046596_._4_._peg_._87 or 1046596_._4_._peg_._87 | -
Acyl-CoA:glycerone-phosphate O-acyltransferase | Glycerone-phosphate + Acyl-CoA ⇌ CoA + Acylglycerone phosphate | cytosol | 2.3.1.42 | 1046596_._4_._peg_._1185 or 1046596_._4_._peg_._269 | -
sn-Glycerol-3-phosphate:(acceptor) 2-oxidoreductase | FAD + H+ + Glycerol-3-phosphate ⇌ Glycerone-phosphate + FADH2 | cytosol | 1.1.5.3, 1.1.99.5 | 1046596_._4_._peg_._1256 | -
sn-Glycero-3-phosphoethanolamine glycerophosphohydrolase | H2O + Glycerophosphoethanolamine ⇌ H+ + Glycerol-3-phosphate + Aminoethanol | cytosol | 3.1.4.2, 3.1.4.46 | 1046596_._4_._peg_._1224 | -
CTP:sn-glycerol-3-phosphate cytidylyltransferase | CTP + Glycerol-3-phosphate → PPi + CDPglycerol | cytosol | 2.7.7.39 | - | -
ethanolamine ammonia-lyase (acetaldehyde-forming) | Aminoethanol ⇌ NH3 + Acetaldehyde | cytosol | 4.3.1.7 | 1046596_._4_._peg_._182 | -
ATP:choline phosphotransferase | ATP + Choline ⇌ ADP + H+ + Phosphocholine | cytosol | 2.7.1.32 | 1046596_._4_._peg_._439 | -
CTP:ethanolamine-phosphate cytidylyltransferase | CTP + Phosphoethanolamine ⇌ PPi + CDPethanolamine | cytosol | 2.7.7.14 | 1046596_._4_._peg_._1037 | -

Genes: 1046596_._4_._peg_._182, 1046596_._4_._peg_._1275, 1046596_._4_._peg_._87, 1046596_._4_._peg_._1224, 1046596_._4_._peg_._1037, 1046596_._4_._peg_._439, 1046596_._4_._peg_._1185, 1046596_._4_._peg_._269, 1046596_._4_._peg_._1256